One subsystem of AGORA2 Escherichia coli KTE19, a genome-scale metabolic model of Escherichia coli KTE19, version 2.01: 1139 reactions (part 3 of 6).

- ATP [cytosol] + Cu2+ [periplasm] + H2O [cytosol] => ADP [cytosol] + Cu2+ [cytosol] + H+ [cytosol] + phosphate [cytosol]. Copper transport via ABC system, periplasmatic, no gene assigned.
- ATP [cytosol] + Cu2+ [cytosol] + H2O [cytosol] => ADP [cytosol] + Cu2+ [periplasm] + H+ [cytosol] + phosphate [cytosol]. Copper export via ATPase, periplasmatic, no gene assigned.
- cerivastatin-M1-glucuronide [extracellular space] <=> cerivastatin-M1-glucuronide [periplasm]. cerivastatin-M1-glucuronide diffusion extracellular to periplasm, no gene assigned.
- cerivastatin-M1-glucuronide [periplasm] + H+ [periplasm] => cerivastatin-M1-glucuronide [cytosol] + H+ [cytosol]. Glucuronate transport in via proton symport cerivastatin-M1-glucuronide, periplasmatic, no gene assigned.
- cerivastatin-M23-glucuronide [extracellular space] <=> cerivastatin-M23-glucuronide [periplasm]. cerivastatin-M23-glucuronide diffusion extracellular to periplasm, no gene assigned.
- cerivastatin-M23-glucuronide [periplasm] + H+ [periplasm] => cerivastatin-M23-glucuronide [cytosol] + H+ [cytosol]. Glucuronate transport in via proton symport cerivastatin-M23-glucuronide, periplasmatic, no gene assigned.
- Cytidine [extracellular space] <=> Cytidine [periplasm]. Cytidine diffusion extracellular to periplasm, no gene assigned.
- Cytidine [periplasm] + H+ [periplasm] => Cytidine [cytosol] + H+ [cytosol]. cytidine transport in via proton symport, periplasmatic, no gene assigned.
- Cytidine [periplasm] + Sodium [periplasm] => Cytidine [cytosol] + Sodium [cytosol]. Cytidine Transport in via Sodium Symport, periplasmatic, no gene assigned.
- Deaminated Amiodarone Glucuronide (M14) [extracellular space] <=> Deaminated Amiodarone Glucuronide (M14) [periplasm]. Deaminated Amiodarone Glucuronide (M14) diffusion extracellular to periplasm, no gene assigned.
- Deaminated Amiodarone Glucuronide (M14) [periplasm] + H+ [periplasm] => Deaminated Amiodarone Glucuronide (M14) [cytosol] + H+ [cytosol]. Glucuronate transport in via proton symport Deaminated Amiodarone Glucuronide (M14), periplasmatic, no gene assigned.
- Deaminated Amiodarone (M5) [cytosol] => Deaminated Amiodarone (M5) [periplasm]. beta-glucuronidase reaction product export Deaminated Amiodarone (M5), periplasmatic, no gene assigned.
- Deaminated Amiodarone (M5) [extracellular space] <=> Deaminated Amiodarone (M5) [periplasm]. Deaminated Amiodarone (M5) diffusion extracellular to periplasm, no gene assigned.
- 2-deoxyadenosine [extracellular space] <=> 2-deoxyadenosine [periplasm]. 2-deoxyadenosine diffusion extracellular to periplasm, no gene assigned.
- 2-deoxyadenosine [periplasm] + H+ [periplasm] <=> 2-deoxyadenosine [cytosol] + H+ [cytosol]. deoxyadenosine transport in via proton symport reversible, periplasmatic, no gene assigned.
- Diclofenac Acyl Glucuronide [extracellular space] <=> Diclofenac Acyl Glucuronide [periplasm]. Diclofenac Acyl Glucuronide diffusion extracellular to periplasm, no gene assigned.
- Diclofenac Acyl Glucuronide [periplasm] + H+ [periplasm] => Diclofenac Acyl Glucuronide [cytosol] + H+ [cytosol]. Glucuronate transport in via proton symport Diclofenac Acyl Glucuronide, periplasmatic, no gene assigned.
- Diclofenac [cytosol] => Diclofenac [periplasm]. beta-glucuronidase reaction product export Diclofenac, periplasmatic, no gene assigned.
- Diclofenac [extracellular space] <=> Diclofenac [periplasm]. Diclofenac diffusion extracellular to periplasm, no gene assigned.
- deoxycholic acid [extracellular space] <=> deoxycholic acid [periplasm]. deoxycholic acid diffusion extracellular to periplasm, no gene assigned.
- Deoxycytidine [extracellular space] <=> Deoxycytidine [periplasm]. Deoxycytidine diffusion extracellular to periplasm, no gene assigned.
- Deoxycytidine [periplasm] + H+ [periplasm] <=> Deoxycytidine [cytosol] + H+ [cytosol]. deoxycytidine transport in via proton symport reversible, periplasmatic, no gene assigned.
- Di-N-Desethylamiodarone Glucuronide Conjugate (DDEA_Glc) [extracellular space] <=> Di-N-Desethylamiodarone Glucuronide Conjugate (DDEA_Glc) [periplasm]. Di-N-Desethylamiodarone Glucuronide Conjugate (DDEA_Glc)  diffusion extracellular to periplasm, no gene assigned.
- Di-N-Desethylamiodarone Glucuronide Conjugate (DDEA_Glc) [periplasm] + H+ [periplasm] => Di-N-Desethylamiodarone Glucuronide Conjugate (DDEA_Glc) [cytosol] + H+ [cytosol]. Glucuronate transport in via proton symport Di-N-Desethylamiodarone Glucuronide Conjugate (DDEA_Glc), periplasmatic, no gene assigned.
- Di-N-Desethylamiodarone (DDEA) [cytosol] => Di-N-Desethylamiodarone (DDEA) [periplasm]. beta-glucuronidase reaction product export Di-N-Desethylamiodarone (DDEA), periplasmatic, no gene assigned.
- Di-N-Desethylamiodarone (DDEA) [extracellular space] <=> Di-N-Desethylamiodarone (DDEA) [periplasm]. Di-N-Desethylamiodarone (DDEA)  diffusion extracellular to periplasm, no gene assigned.
- Desmethylastemozole Glucuronide [extracellular space] <=> Desmethylastemozole Glucuronide [periplasm]. Desmethylastemozole Glucuronide diffusion extracellular to periplasm, no gene assigned.
- Desmethylastemozole Glucuronide [periplasm] + H+ [periplasm] => Desmethylastemozole Glucuronide [cytosol] + H+ [cytosol]. Glucuronate transport in via proton symport Desmethylastemozole Glucuronide, periplasmatic, no gene assigned.
- Desmethylastemizole [cytosol] => Desmethylastemizole [periplasm]. beta-glucuronidase reaction product export Desmethylastemizole, periplasmatic, no gene assigned.
- Desmethylastemizole [extracellular space] <=> Desmethylastemizole [periplasm]. Desmethylastemizole diffusion extracellular to periplasm, no gene assigned.
- Gemcitabine [extracellular space] <=> Gemcitabine [periplasm]. Gemcitabine diffusion extracellular to periplasm, no gene assigned.
- Gemcitabine + H2O + H+ => 2,2-Difluorodeoxyuridine + Ammonium in the periplasm. Cytidine Deaminase (Gemcitabine), periplasmatic, no gene assigned.
- 2,2-Difluorodeoxyuridine [extracellular space] <=> 2,2-Difluorodeoxyuridine [periplasm]. 2,2-Difluorodeoxyuridine diffusion extracellular to periplasm, no gene assigned.
- glycochenodeoxycholate [extracellular space] <=> glycochenodeoxycholate [periplasm]. glycochenodeoxycholate diffusion extracellular to periplasm, no gene assigned.
- Deoxyguanosine [extracellular space] <=> Deoxyguanosine [periplasm]. Deoxyguanosine diffusion extracellular to periplasm, no gene assigned.
- Deoxyguanosine [periplasm] + H+ [periplasm] => Deoxyguanosine [cytosol] + H+ [cytosol]. deoxyguanosine transport in via proton symport, periplasmatic, no gene assigned.
- 5,6-Dihydro-5-fluorouracil [extracellular space] <=> 5,6-Dihydro-5-fluorouracil [periplasm]. 5,6-Dihydro-5-fluorouracil diffusion extracellular to periplasm, no gene assigned.
- 5,6-Dihydro-5-fluorouracil [periplasm] <=> 5,6-Dihydro-5-fluorouracil [cytosol]. 5,6-Dihydro 5-Fluoro Uracil Transport via Faciliated Diffusion, periplasmatic, no gene assigned.
- Digoxin 16-Glucuronide [extracellular space] <=> Digoxin 16-Glucuronide [periplasm]. Digoxin 16-Glucuronide diffusion extracellular to periplasm, no gene assigned.
- Digoxin 16-Glucuronide [periplasm] + H+ [periplasm] => Digoxin 16-Glucuronide [cytosol] + H+ [cytosol]. Glucuronate transport in via proton symport Digoxin 16-Glucuronide, periplasmatic, no gene assigned.
- Digoxin [cytosol] => Digoxin [periplasm]. beta-glucuronidase reaction product export Digoxin, periplasmatic, no gene assigned.
- Digoxin [extracellular space] <=> Digoxin [periplasm]. Digoxin diffusion extracellular to periplasm, no gene assigned.
- Deoxyinosine [extracellular space] <=> Deoxyinosine [periplasm]. Deoxyinosine diffusion extracellular to periplasm, no gene assigned.
- Deoxyinosine [periplasm] + H+ [periplasm] => Deoxyinosine [cytosol] + H+ [cytosol]. deoxyinosine transport in via proton symport, periplasmatic, no gene assigned.
- Deleobuvir Glucuronide [extracellular space] <=> Deleobuvir Glucuronide [periplasm]. Deleobuvir Glucuronide diffusion extracellular to periplasm, no gene assigned.
- Deleobuvir Glucuronide [periplasm] + H+ [periplasm] => Deleobuvir Glucuronide [cytosol] + H+ [cytosol]. Glucuronate transport in via proton symport Deleobuvir Glucuronide, periplasmatic, no gene assigned.
- Deleobuvir [cytosol] => Deleobuvir [periplasm]. beta-glucuronidase reaction product export Deleobuvir, periplasmatic, no gene assigned.
- Deleobuvir [extracellular space] <=> Deleobuvir [periplasm]. Deleobuvir diffusion extracellular to periplasm, no gene assigned.
- Dimethylamine [extracellular space] <=> Dimethylamine [periplasm]. Dimethylamine diffusion extracellular to periplasm, no gene assigned.
- Dimethylamine [periplasm] + H+ [periplasm] <=> Dimethylamine [cytosol] + H+ [cytosol]. Dimethylamine transport via proton symport, reversible, periplasmatic, no gene assigned.
- Dimethyl sulfoxide [extracellular space] <=> Dimethyl sulfoxide [periplasm]. Dimethyl sulfoxide diffusion extracellular to periplasm, no gene assigned.
- Dimethyl sulfide [extracellular space] <=> Dimethyl sulfide [periplasm]. Dimethyl sulfide diffusion extracellular to periplasm, no gene assigned.
- 5-O-Desmethyl Donepezil [cytosol] => 5-O-Desmethyl Donepezil [periplasm]. beta-glucuronidase reaction product export 5-O-Desmethyl Donepezil, periplasmatic, no gene assigned.
- 5-O-Desmethyl Donepezil [extracellular space] <=> 5-O-Desmethyl Donepezil [periplasm]. 5-O-Desmethyl Donepezil diffusion extracellular to periplasm, no gene assigned.
- 6-O-Desmethyldonepezil [cytosol] => 6-O-Desmethyldonepezil [periplasm]. beta-glucuronidase reaction product export 6-O-Desmethyldonepezil, periplasmatic, no gene assigned.
- 6-O-Desmethyldonepezil [extracellular space] <=> 6-O-Desmethyldonepezil [periplasm]. 6-O-Desmethyldonepezil diffusion extracellular to periplasm, no gene assigned.
- Donepezil Metabolite M11 [extracellular space] <=> Donepezil Metabolite M11 [periplasm]. Donepezil Metabolite M11 diffusion extracellular to periplasm, no gene assigned.
- Donepezil Metabolite M11 [periplasm] + H+ [periplasm] => Donepezil Metabolite M11 [cytosol] + H+ [cytosol]. Glucuronate transport in via proton symport Donepezil Metabolite M11, periplasmatic, no gene assigned.
- Donepezil Metabolite M12 [extracellular space] <=> Donepezil Metabolite M12 [periplasm]. Donepezil Metabolite M12 diffusion extracellular to periplasm, no gene assigned.
- Donepezil Metabolite M12 [periplasm] + H+ [periplasm] => Donepezil Metabolite M12 [cytosol] + H+ [cytosol]. Glucuronate transport in via proton symport Donepezil Metabolite M12, periplasmatic, no gene assigned.
- Donepezil Metabolite M13 [extracellular space] <=> Donepezil Metabolite M13 [periplasm]. Donepezil Metabolite M13 diffusion extracellular to periplasm, no gene assigned.
- Donepezil Metabolite M13 [periplasm] + H+ [periplasm] => Donepezil Metabolite M13 [cytosol] + H+ [cytosol]. Glucuronate transport in via proton symport Donepezil Metabolite M13, periplasmatic, no gene assigned.
- Donepezil Metabolite M14 [extracellular space] <=> Donepezil Metabolite M14 [periplasm]. Donepezil Metabolite M14 diffusion extracellular to periplasm, no gene assigned.
- Donepezil Metabolite M14 [periplasm] + H+ [periplasm] => Donepezil Metabolite M14 [cytosol] + H+ [cytosol]. Glucuronate transport in via proton symport Donepezil Metabolite M14, periplasmatic, no gene assigned.
- Donepezil Metabolite M9 [cytosol] => Donepezil Metabolite M9 [periplasm]. beta-glucuronidase reaction product export Donepezil Metabolite M9, periplasmatic, no gene assigned.
- Donepezil Metabolite M9 [extracellular space] <=> Donepezil Metabolite M9 [periplasm]. Donepezil Metabolite M9 diffusion extracellular to periplasm, no gene assigned.
- Etravarine Dihydroxylated Glucuronide [extracellular space] <=> Etravarine Dihydroxylated Glucuronide [periplasm]. Etravarine Dihydroxylated Glucuronide diffusion extracellular to periplasm, no gene assigned.
- Etravarine Dihydroxylated Glucuronide [periplasm] + H+ [periplasm] => Etravarine Dihydroxylated Glucuronide [cytosol] + H+ [cytosol]. Glucuronate transport in via proton symport Etravarine Dihydroxylated Glucuronide, periplasmatic, no gene assigned.
- Etravarine Dihydroxylated (M4, M5, M6) [cytosol] => Etravarine Dihydroxylated (M4, M5, M6) [periplasm]. beta-glucuronidase reaction product export Etravarine Dihydroxylated (M4  M5  M6), periplasmatic, no gene assigned.
- Etravarine Dihydroxylated (M4, M5, M6) [extracellular space] <=> Etravarine Dihydroxylated (M4, M5, M6) [periplasm]. Etravarine Dihydroxylated (M4, M5, M6) diffusion extracellular to periplasm, no gene assigned.
- Dihydroxyvoriconazole Glucuronide [extracellular space] <=> Dihydroxyvoriconazole Glucuronide [periplasm]. Dihydroxyvoriconazole Glucuronide diffusion extracellular to periplasm, no gene assigned.
- Dihydroxyvoriconazole Glucuronide [periplasm] + H+ [periplasm] => Dihydroxyvoriconazole Glucuronide [cytosol] + H+ [cytosol]. Glucuronate transport in via proton symport Dihydroxyvoriconazole Glucuronide, periplasmatic, no gene assigned.
- Dihydroxyvoriconazole [cytosol] => Dihydroxyvoriconazole [periplasm]. beta-glucuronidase reaction product export Dihydroxyvoriconazole, periplasmatic, no gene assigned.
- Dihydroxyvoriconazole [extracellular space] <=> Dihydroxyvoriconazole [periplasm]. Dihydroxyvoriconazole diffusion extracellular to periplasm, no gene assigned.
- 2-deoxy-D-ribose [extracellular space] <=> 2-deoxy-D-ribose [periplasm]. 2-deoxy-D-ribose diffusion extracellular to periplasm, no gene assigned.
- ATP [cytosol] + 2-deoxy-D-ribose [periplasm] + H2O [cytosol] => ADP [cytosol] + 2-deoxy-D-ribose [cytosol] + H+ [cytosol] + phosphate [cytosol]. Deoxyribose transport via ABC system, periplasmatic, no gene assigned.
- Deoxyuridine [extracellular space] <=> Deoxyuridine [periplasm]. Deoxyuridine diffusion extracellular to periplasm, no gene assigned.
- Deoxyuridine [periplasm] + H+ [periplasm] => Deoxyuridine [cytosol] + H+ [cytosol]. deoxyuridine transport in via proton symport, periplasmatic, no gene assigned.
- Dextrorphan O-Glucuronide [extracellular space] <=> Dextrorphan O-Glucuronide [periplasm]. Dextrorphan O-Glucuronide diffusion extracellular to periplasm, no gene assigned.
- Dextrorphan O-Glucuronide [periplasm] + H+ [periplasm] => Dextrorphan O-Glucuronide [cytosol] + H+ [cytosol]. Glucuronate transport in via proton symport Dextrorphan O-Glucuronide, periplasmatic, no gene assigned.
- Dextrorphan [cytosol] => Dextrorphan [periplasm]. beta-glucuronidase reaction product export Dextrorphan, periplasmatic, no gene assigned.
- Dextrorphan [extracellular space] <=> Dextrorphan [periplasm]. Dextrorphan diffusion extracellular to periplasm, no gene assigned.
- Efavirenz Glucuronide [extracellular space] <=> Efavirenz Glucuronide [periplasm]. Efavirenz Glucuronide diffusion extracellular to periplasm, no gene assigned.
- Efavirenz Glucuronide [periplasm] + H+ [periplasm] => Efavirenz Glucuronide [cytosol] + H+ [cytosol]. Glucuronate transport in via proton symport Efavirenz Glucuronide, periplasmatic, no gene assigned.
- Efavirenz [cytosol] => Efavirenz [periplasm]. beta-glucuronidase reaction product export Efavirenz, periplasmatic, no gene assigned.
- Efavirenz [extracellular space] <=> Efavirenz [periplasm]. Efavirenz diffusion extracellular to periplasm, no gene assigned.
- Eltrombopag Glucuronide (M2) [extracellular space] <=> Eltrombopag Glucuronide (M2) [periplasm]. Eltrombopag Glucuronide (M2) diffusion extracellular to periplasm, no gene assigned.
- Eltrombopag Glucuronide (M2) [periplasm] + H+ [periplasm] => Eltrombopag Glucuronide (M2) [cytosol] + H+ [cytosol]. Glucuronate transport in via proton symport Eltrombopag Glucuronide (M2), periplasmatic, no gene assigned.
- Eltrombopag M3 (Glucuronide Conjugate) [extracellular space] <=> Eltrombopag M3 (Glucuronide Conjugate) [periplasm]. Eltrombopag M3 (Glucuronide Conjugate) diffusion extracellular to periplasm, no gene assigned.
- Eltrombopag M3 (Glucuronide Conjugate) [periplasm] + H+ [periplasm] => Eltrombopag M3 (Glucuronide Conjugate) [cytosol] + H+ [cytosol]. Glucuronate transport in via proton symport Eltrombopag M3 (Glucuronide Conjugate), periplasmatic, no gene assigned.
- Eltrombopag M4 (Glucuronide Conjugate) [extracellular space] <=> Eltrombopag M4 (Glucuronide Conjugate) [periplasm]. Eltrombopag M4 (Glucuronide Conjugate) diffusion extracellular to periplasm, no gene assigned.
- Eltrombopag M4 (Glucuronide Conjugate) [periplasm] + H+ [periplasm] => Eltrombopag M4 (Glucuronide Conjugate) [cytosol] + H+ [cytosol]. Glucuronate transport in via proton symport Eltrombopag M4 (Glucuronide Conjugate), periplasmatic, no gene assigned.
- Eltrombopag [cytosol] => Eltrombopag [periplasm]. beta-glucuronidase reaction product export Eltrombopag, periplasmatic, no gene assigned.
- Eltrombopag [extracellular space] <=> Eltrombopag [periplasm]. Eltrombopag diffusion extracellular to periplasm, no gene assigned.
- 17beta-estradiol 3-glucosiduronic acid [extracellular space] <=> 17beta-estradiol 3-glucosiduronic acid [periplasm]. 17beta-estradiol 3-glucosiduronic acid diffusion extracellular to periplasm, no gene assigned.
- 17beta-estradiol 3-glucosiduronic acid [periplasm] + H+ [periplasm] => 17beta-estradiol 3-glucosiduronic acid [cytosol] + H+ [cytosol]. Glucuronate transport in via proton symport estradiol-17-glucuronide, periplasmatic, no gene assigned.
- Estradiol c [cytosol] => Estradiol c [periplasm]. beta-glucuronidase reaction product export estradiol, periplasmatic, no gene assigned.
- Estradiol c [extracellular space] <=> Estradiol c [periplasm]. estradiol diffusion extracellular to periplasm, no gene assigned.
- 16-Glucuronide-estriol [extracellular space] <=> 16-Glucuronide-estriol [periplasm]. 16-Glucuronide-estriol diffusion extracellular to periplasm, no gene assigned.
- 16-Glucuronide-estriol [periplasm] + H+ [periplasm] => 16-Glucuronide-estriol [cytosol] + H+ [cytosol]. Glucuronate transport in via proton symport estriol-16-glucuronide, periplasmatic, no gene assigned.
- Estriol c [cytosol] => Estriol c [periplasm]. beta-glucuronidase reaction product export estriol, periplasmatic, no gene assigned.
- Estriol c [extracellular space] <=> Estriol c [periplasm]. estriol diffusion extracellular to periplasm, no gene assigned.
- estrone 3-glucosiduronic acid [extracellular space] <=> estrone 3-glucosiduronic acid [periplasm]. estrone 3-glucosiduronic acid diffusion extracellular to periplasm, no gene assigned.
- estrone 3-glucosiduronic acid [periplasm] + H+ [periplasm] => estrone 3-glucosiduronic acid [cytosol] + H+ [cytosol]. Glucuronate transport in via proton symport Estrone-3-glucuronide, periplasmatic, no gene assigned.
- Estrone cytosol [extracellular space] <=> Estrone cytosol [periplasm]. estrone diffusion extracellular to periplasm, no gene assigned.
- Estrone cytosol [cytosol] => Estrone cytosol [periplasm]. beta-glucuronidase reaction product export estrone, periplasmatic, no gene assigned.
- Ethanolamine [extracellular space] <=> Ethanolamine [periplasm]. etha[c] diffusion extracellular to periplasm, no gene assigned.
- Ethanolamine [periplasm] + H+ [periplasm] => Ethanolamine [cytosol] + H+ [cytosol]. Ethanolamine transport in via proton symport, periplasmatic, no gene assigned.
- ethanesulfonate [extracellular space] <=> ethanesulfonate [periplasm]. ethanesulfonate diffusion extracellular to periplasm, no gene assigned.
- ATP [cytosol] + ethanesulfonate [periplasm] + H2O [cytosol] => ADP [cytosol] + ethanesulfonate [cytosol] + H+ [cytosol] + phosphate [cytosol]. ethanesulfonate transport via ABC system, periplasmatic, no gene assigned.
- Ethanol [extracellular space] <=> Ethanol [periplasm]. ethanol diffusion extracellular to periplasm, no gene assigned.
- Ethanol [periplasm] + H+ [periplasm] <=> Ethanol [cytosol] + H+ [cytosol]. ethanol reversible transport via proton symport, periplasmatic, no gene assigned.
- Ezetimibe Glucuronide [extracellular space] <=> Ezetimibe Glucuronide [periplasm]. Ezetimibe Glucuronide diffusion extracellular to periplasm, no gene assigned.
- Ezetimibe Glucuronide [periplasm] + H+ [periplasm] => Ezetimibe Glucuronide [cytosol] + H+ [cytosol]. Glucuronate transport in via proton symport Ezetimibe Glucuronide, periplasmatic, no gene assigned.
- Ezetimibe [cytosol] => Ezetimibe [periplasm]. beta-glucuronidase reaction product export Ezetimibe, periplasmatic, no gene assigned.
- Ezetimibe [extracellular space] <=> Ezetimibe [periplasm]. Ezetimibe diffusion extracellular to periplasm, no gene assigned.
- formaldehyde [extracellular space] <=> formaldehyde [periplasm]. formaldehyde diffusion extracellular to periplasm, no gene assigned.
- formaldehyde [periplasm] <=> formaldehyde [cytosol]. Free Diffusion, periplasmatic, no gene assigned.
- 5-Fluorocytosine [extracellular space] <=> 5-Fluorocytosine [periplasm]. 5-Fluorocytosine diffusion extracellular to periplasm, no gene assigned.
- 5-Fluorocytosine [periplasm] <=> 5-Fluorocytosine [cytosol]. 5-fluorocytosine transport via Faciliated Diffusion, periplasmatic, no gene assigned.
- Fe2+ [extracellular space] <=> Fe2+ [periplasm]. Fe2+ diffusion extracellular to periplasm, no gene assigned.
- ATP [cytosol] + Fe2+ [periplasm] + H2O [cytosol] => ADP [cytosol] + Fe2+ [cytosol] + H+ [cytosol] + phosphate [cytosol]. iron (II) transport via ABC system, periplasmatic, no gene assigned.
- Fe3+ [extracellular space] <=> Fe3+ [periplasm]. Fe3+ diffusion extracellular to periplasm, no gene assigned.
- ATP [cytosol] + Fe3+ [periplasm] + H2O [cytosol] => ADP [cytosol] + Fe3+ [cytosol] + H+ [cytosol] + phosphate [cytosol]. iron (III) transport via ABC system, periplasmatic (EC 3.6.3.30), no gene assigned.
- Fe3+ [periplasm] => Fe3+ [cytosol]. iron III transport, periplasmatic, no gene assigned.
- Ferrichrome [extracellular space] <=> Ferrichrome [periplasm]. Ferrichrome diffusion extracellular to periplasm, no gene assigned.
- ATP [cytosol] + Ferrichrome [periplasm] + H2O [cytosol] => ADP [cytosol] + Ferrichrome [cytosol] + H+ [cytosol] + phosphate [cytosol]. Ferrichrome transport via ABC module, periplasmatic (EC 3.6.3.34), no gene assigned.
- Folate [cytosol] => Folate [periplasm]. Folate secretion, periplasmatic, no gene assigned.
- Folate [extracellular space] <=> Folate [periplasm]. Folate diffusion extracellular to periplasm, no gene assigned.
- Formate [extracellular space] <=> Formate [periplasm]. Formate diffusion extracellular to periplasm, no gene assigned.
- Formate [periplasm] <=> Formate [cytosol]. formate transport via diffusion, periplasmatic, no gene assigned.
- D-Fructuronate [extracellular space] <=> D-Fructuronate [periplasm]. D-Fructuronate diffusion extracellular to periplasm, no gene assigned.
- D-Fructuronate [periplasm] + H+ [periplasm] <=> D-Fructuronate [cytosol] + H+ [cytosol]. D-fructuronate transport via proton symport, reversible, periplasmatic, no gene assigned.
- D-Fructose [extracellular space] <=> D-Fructose [periplasm]. D-Fructose diffusion extracellular to periplasm, no gene assigned.
- D-Fructose [periplasm] + Phosphoenolpyruvate [cytosol] => D-Fructose 1-phosphate [cytosol] + Pyruvate [cytosol]. D-fructose transport via PEP:Pyr PTS, periplasmatic, no gene assigned.
- L-Fucose 1-phosphate [extracellular space] <=> L-Fucose 1-phosphate [periplasm]. L-Fucose 1-phosphate diffusion extracellular to periplasm, no gene assigned.
- L-Fucose 1-phosphate [periplasm] + 2 phosphate [cytosol] <=> L-Fucose 1-phosphate [cytosol] + 2 phosphate [periplasm]. Fucose 1-phosphate transport via phosphate antiport, periplasmatic, no gene assigned.
- Fumarate [extracellular space] <=> Fumarate [periplasm]. Fumarate diffusion extracellular to periplasm, no gene assigned.
- Fumarate [periplasm] + 2 H+ [periplasm] => Fumarate [cytosol] + 2 H+ [cytosol]. Fumarate transport via proton symport (2 H), periplasmatic, no gene assigned.
- Fumarate [cytosol] <=> Fumarate [periplasm]. Fumarate transport via diffusion, periplasmatic, no gene assigned.
- Fumarate [periplasm] + H+ [periplasm] => Fumarate [cytosol] + H+ [cytosol]. fumarate irreversible transport via symport, periplasmatic, no gene assigned.
- fluvstatin-glucuronide [extracellular space] <=> fluvstatin-glucuronide [periplasm]. fluvstatin-glucuronide diffusion extracellular to periplasm, no gene assigned.
- fluvstatin-glucuronide [periplasm] + H+ [periplasm] => fluvstatin-glucuronide [cytosol] + H+ [cytosol]. Glucuronate transport in via proton symport fluvstatin-glucuronide, periplasmatic, no gene assigned.
- des-isopropyl-dihydro-fluvastatin-tetranor-glucuronide [extracellular space] <=> des-isopropyl-dihydro-fluvastatin-tetranor-glucuronide [periplasm]. des-isopropyl-dihydro-fluvastatin-tetranor-glucuronide diffusion extracellular to periplasm, no gene assigned.
- des-isopropyl-dihydro-fluvastatin-tetranor-glucuronide [periplasm] + H+ [periplasm] => des-isopropyl-dihydro-fluvastatin-tetranor-glucuronide [cytosol] + H+ [cytosol]. Glucuronate transport in via proton symport des-isopropyl-dihydro-fluvastatin-tetranor-glucuronide, periplasmatic, no gene assigned.
- des-isopropyl-dihydro-fluvastatin-tetranor [cytosol] => des-isopropyl-dihydro-fluvastatin-tetranor [periplasm]. beta-glucuronidase reaction product export des-isopropyl-dihydro-fluvastatin-tetranor, periplasmatic, no gene assigned.
- des-isopropyl-dihydro-fluvastatin-tetranor [extracellular space] <=> des-isopropyl-dihydro-fluvastatin-tetranor [periplasm]. des-isopropyl-dihydro-fluvastatin-tetranor diffusion extracellular to periplasm, no gene assigned.
- fluvastatin [cytosol] => fluvastatin [periplasm]. beta-glucuronidase reaction product export fluvastatin, periplasmatic, no gene assigned.
- fluvastatin [extracellular space] <=> fluvastatin [periplasm]. fluvastatin diffusion extracellular to periplasm, no gene assigned.
- D-Glucose 6-phosphate [extracellular space] <=> D-Glucose 6-phosphate [periplasm]. D-Glucose 6-phosphate diffusion extracellular to periplasm, no gene assigned.
- D-Glucose 6-phosphate [periplasm] + 2 phosphate [cytosol] => D-Glucose 6-phosphate [cytosol] + 2 phosphate [periplasm]. Glucose-6-phosphate transport via phosphate antiport, periplasmatic, no gene assigned.
- D-Galactonate [extracellular space] <=> D-Galactonate [periplasm]. D-Galactonate diffusion extracellular to periplasm, no gene assigned.
- D-Galactonate [periplasm] + H+ [periplasm] <=> D-Galactonate [cytosol] + H+ [cytosol]. D-galactonate transport via proton symport, reversible, periplasmatic, no gene assigned.
- D-Galactarate [extracellular space] <=> D-Galactarate [periplasm]. D-Galactarate diffusion extracellular to periplasm, no gene assigned.
- D-Galactarate [periplasm] + H+ [periplasm] <=> D-Galactarate [cytosol] + H+ [cytosol]. galactarate transport in via proton symport, periplasmatic, no gene assigned.
- galactitol [extracellular space] <=> galactitol [periplasm]. galactitol diffusion extracellular to periplasm, no gene assigned.
- galactitol [periplasm] + Phosphoenolpyruvate [cytosol] => Galactitol 1-phosphate [cytosol] + Pyruvate [cytosol]. Galactitol transport via PEP:Pyr PTS, periplasmatic, no gene assigned.
- D-Galacturonate [cytosol] + H+ [cytosol] <=> D-Galacturonate [periplasm] + H+ [periplasm]. galacturonate transport in via proton symport, periplasmatic, no gene assigned.
- D-Galacturonate [extracellular space] <=> D-Galacturonate [periplasm]. D-Galacturonate diffusion extracellular to periplasm, no gene assigned.
- D-Galactose [extracellular space] <=> D-Galactose [periplasm]. D-Galactose diffusion extracellular to periplasm, no gene assigned.
- ATP [cytosol] + D-Galactose [periplasm] + H2O [cytosol] => ADP [cytosol] + D-Galactose [cytosol] + H+ [cytosol] + phosphate [cytosol]. D-galactose transport via ABC system, periplasmatic (EC 3.6.3.17), no gene assigned.
- D-Galactose [periplasm] <=> D-Galactose [cytosol]. Galactose Transport (Uniport), periplasmatic, no gene assigned.
- D-Galactose [periplasm] + 2 H+ [periplasm] => D-Galactose [cytosol] + 2 H+ [cytosol]. D-Galactose Transport via Proton Symport, periplasmatic, no gene assigned.
- D-Glucosamine [extracellular space] <=> D-Glucosamine [periplasm]. D-Glucosamine diffusion extracellular to periplasm, no gene assigned.
- D-Glucosamine [periplasm] + Phosphoenolpyruvate [cytosol] => D-Glucosamine 6-phosphate [cytosol] + Pyruvate [cytosol]. D-glucosamine transport via PEP:Pyr PTS, periplasmatic, no gene assigned.
- gamma-butyrobetaine [cytosol] => gamma-butyrobetaine [periplasm]. gamma-butyrobetaine transport, periplasmatic, no gene assigned.
- glycocholate [extracellular space] <=> glycocholate [periplasm]. Glycocholate diffusion extracellular to periplasm, no gene assigned.
- glucuronide-conjugate of 3-methoxy-acetaminophen [extracellular space] <=> glucuronide-conjugate of 3-methoxy-acetaminophen [periplasm]. glucuronide-conjugate of 3-methoxy-acetaminophen diffusion extracellular to periplasm, no gene assigned.
- glucuronide-conjugate of 3-methoxy-acetaminophen [periplasm] + H+ [periplasm] => glucuronide-conjugate of 3-methoxy-acetaminophen [cytosol] + H+ [cytosol]. Glucuronate transport in via proton symport glucuronide-conjugate of 3-methoxy-acetaminophen, periplasmatic, no gene assigned.
- D-gluconate [extracellular space] <=> D-gluconate [periplasm]. D-gluconate diffusion extracellular to periplasm, no gene assigned.
- D-gluconate [periplasm] + H+ [periplasm] <=> D-gluconate [cytosol] + H+ [cytosol]. D-gluconate transport via proton symport, reversible, periplasmatic, no gene assigned.
- D-glucarate(2-) [extracellular space] <=> D-glucarate(2-) [periplasm]. D-glucarate(2-) diffusion extracellular to periplasm, no gene assigned.
- D-glucarate(2-) [periplasm] + H+ [periplasm] <=> D-glucarate(2-) [cytosol] + H+ [cytosol]. glucarate transport in via proton symport, periplasmatic, no gene assigned.
- D-glucuronate [extracellular space] <=> D-glucuronate [periplasm]. D-glucuronate diffusion extracellular to periplasm, no gene assigned.
- D-glucuronate [periplasm] + H+ [periplasm] <=> D-glucuronate [cytosol] + H+ [cytosol]. glucuronate transport in via proton symport, periplasmatic, no gene assigned.
- D-glucose [extracellular space] <=> D-glucose [periplasm]. D-glucose diffusion extracellular to periplasm, no gene assigned.
- ATP [cytosol] + D-glucose [periplasm] + H2O [cytosol] => ADP [cytosol] + D-glucose [cytosol] + H+ [cytosol] + phosphate [cytosol]. D-glucose transport via ABC system, periplasmatic (EC 3.6.3.17), no gene assigned.
- D-glucose [periplasm] + Phosphoenolpyruvate [cytosol] => D-Glucose 6-phosphate [cytosol] + Pyruvate [cytosol]. D-glucose transport via PEP:Pyr PTS, periplasmatic, no gene assigned.
- L-glutamine [extracellular space] <=> L-glutamine [periplasm]. L-glutamine diffusion extracellular to periplasm, no gene assigned.
- ATP [cytosol] + L-glutamine [periplasm] + H2O [cytosol] => ADP [cytosol] + L-glutamine [cytosol] + H+ [cytosol] + phosphate [cytosol]. L-glutamine transport via ABC system, periplasmatic (EC 3.6.3.21), no gene assigned.
- L-glutamine [periplasm] + H+ [periplasm] <=> L-glutamine [cytosol] + H+ [cytosol]. L-glutamine reversible transport via proton symport, periplasmatic, no gene assigned.
- Galantamine Glucuronide [extracellular space] <=> Galantamine Glucuronide [periplasm]. Galantamine Glucuronide diffusion extracellular to periplasm, no gene assigned.
- Galantamine Glucuronide [periplasm] + H+ [periplasm] => Galantamine Glucuronide [cytosol] + H+ [cytosol]. Glucuronate transport in via proton symport Galantamine Glucuronide, periplasmatic, no gene assigned.
- Galantamine [cytosol] => Galantamine [periplasm]. beta-glucuronidase reaction product export Galantamine, periplasmatic, no gene assigned.
- Galantamine [extracellular space] <=> Galantamine [periplasm]. Galantamine diffusion extracellular to periplasm, no gene assigned.
- L-glutamate [extracellular space] <=> L-glutamate [periplasm]. L-glutamate diffusion extracellular to periplasm, no gene assigned.
- ATP [cytosol] + L-glutamate [periplasm] + H2O [cytosol] => ADP [cytosol] + L-glutamate [cytosol] + H+ [cytosol] + phosphate [cytosol]. L-glutamate transport via ABC system, periplasmatic (EC 3.6.3.21), no gene assigned.
- L-glutamate [periplasm] + H+ [periplasm] => L-glutamate [cytosol] + H+ [cytosol]. L-glutamate transport in via proton symport, periplasmatic, no gene assigned.
- L-glutamate [periplasm] + Sodium [periplasm] => L-glutamate [cytosol] + Sodium [cytosol]. Major Facilitator (Mfs) Tcdb:2.A.18.6.3, periplasmatic, no gene assigned.
- Glycyl-L-asparagine [extracellular space] <=> Glycyl-L-asparagine [periplasm]. Glycyl-L-asparagine diffusion extracellular to periplasm, no gene assigned.
- ATP [cytosol] + Glycyl-L-asparagine [periplasm] + H2O [cytosol] => ADP [cytosol] + Glycyl-L-asparagine [cytosol] + H+ [cytosol] + phosphate [cytosol]. Glycyl-L-asparagine transport via ABC system, periplasmatic, no gene assigned.
- Glycyl-L-aspartate [extracellular space] <=> Glycyl-L-aspartate [periplasm]. Glycyl-L-aspartate diffusion extracellular to periplasm, no gene assigned.
- ATP [cytosol] + Glycyl-L-aspartate [periplasm] + H2O [cytosol] => ADP [cytosol] + Glycyl-L-aspartate [cytosol] + H+ [cytosol] + phosphate [cytosol]. Glycyl-L-aspartate transport via ABC system, periplasmatic, no gene assigned.
- glycine betaine [extracellular space] <=> glycine betaine [periplasm]. glycine betaine diffusion extracellular to periplasm, no gene assigned.
- ATP [cytosol] + glycine betaine [periplasm] + H2O [cytosol] => ADP [cytosol] + glycine betaine [cytosol] + H+ [cytosol] + phosphate [cytosol]. Glycine betaine transport via ABC system, periplasmatic, no gene assigned.

Subsystem: Transport, periplasmatic